ecModel_batch (SysBioChalmers/EnzymeConstrained_humanModels): Transport reactions (part 11 of 35)
Organism: Homo sapiens
8210 reactions and 635 genes.

reaction | equation | compartment | EC | gene rule | PMID
HMR_5931 | arginine [extracellular] + cysteine [cytosol] → arginine [cytosol] + cysteine [extracellular] | several | - | SLC7A9 and SLC7A6 and SLC3A1 | -
HMR_5853 | arginine [cytosol] + Na+ [extracellular] + tryptophan [extracellular] → arginine [extracellular] + Na+ [cytosol] + tryptophan [cytosol] | several | - | SLC7A6 | -
HMR_5932 | arginine [extracellular] + leucine [cytosol] → arginine [cytosol] + leucine [extracellular] | several | - | SLC7A9 and SLC7A6 and SLC3A1 | -
HMR_5858 | arginine [cytosol] + Na+ [extracellular] + phenylalanine [extracellular] → arginine [extracellular] + Na+ [cytosol] + phenylalanine [cytosol] | several | - | SLC7A6 | -
HMR_5933 | arginine [extracellular] + proline [cytosol] → arginine [cytosol] + proline [extracellular] | several | - | SLC7A9 and SLC7A6 and SLC3A1 | -
HMR_5863 | arginine [cytosol] + Na+ [extracellular] + tyrosine [extracellular] → arginine [extracellular] + Na+ [cytosol] + tyrosine [cytosol] | several | - | SLC7A6 | -
HMR_5934 | arginine [extracellular] + asparagine [cytosol] → arginine [cytosol] + asparagine [extracellular] | several | - | SLC7A9 and SLC7A6 and SLC3A1 | -
HMR_5868 | arginine [cytosol] + cysteine [extracellular] + Na+ [extracellular] → arginine [extracellular] + cysteine [cytosol] + Na+ [cytosol] | several | - | SLC7A6 | -
HMR_5935 | arginine [extracellular] + valine [cytosol] → arginine [cytosol] + valine [extracellular] | several | - | SLC7A9 and SLC7A6 and SLC3A1 | -
HMR_5873 | arginine [cytosol] + leucine [extracellular] + Na+ [extracellular] → arginine [extracellular] + leucine [cytosol] + Na+ [cytosol] | several | - | SLC7A6 or SLC7A7 or SLC3A2 | -
HMR_5936 | arginine [extracellular] + threonine [cytosol] → arginine [cytosol] + threonine [extracellular] | several | - | SLC7A9 and SLC7A6 and SLC3A1 | -
HMR_5878 | arginine [cytosol] + Na+ [extracellular] + proline [extracellular] → arginine [extracellular] + Na+ [cytosol] + proline [cytosol] | several | - | SLC7A6 | -
HMR_5937 | arginine [extracellular] + homoserine [cytosol] → arginine [cytosol] + homoserine [extracellular] | several | - | SLC7A9 and SLC7A6 and SLC3A1 | -
HMR_5888 | arginine [cytosol] + Na+ [extracellular] + valine [extracellular] → arginine [extracellular] + Na+ [cytosol] + valine [cytosol] | several | - | SLC7A6 | -
HMR_5938 | arginine [extracellular] + isoleucine [cytosol] → arginine [cytosol] + isoleucine [extracellular] | several | - | SLC7A9 and SLC7A6 and SLC3A1 | -
HMR_5893 | arginine [cytosol] + Na+ [extracellular] + threonine [extracellular] → arginine [extracellular] + Na+ [cytosol] + threonine [cytosol] | several | - | SLC7A6 | -
HMR_8629 | arginine [extracellular] + Na+ [extracellular] → arginine [cytosol] + Na+ [cytosol] | several | - | SLC6A14 | -
HMR_5898 | arginine [cytosol] + homoserine [extracellular] + Na+ [extracellular] → arginine [extracellular] + homoserine [cytosol] + Na+ [cytosol] | several | - | SLC7A6 | -
HMR_9592 | arginine [extracellular] + chloride [extracellular] + 2 Na+ [extracellular] → arginine [cytosol] + chloride [cytosol] + 2 Na+ [cytosol] | several | - | SLC6A9 or SLC6A14 | -
HMR_5903 | arginine [cytosol] + isoleucine [extracellular] + Na+ [extracellular] → arginine [extracellular] + isoleucine [cytosol] + Na+ [cytosol] | several | - | SLC7A6 | -
Arginine Transport by B0At3 | arginine [extracellular] + chloride [extracellular] + Na+ [extracellular] → arginine [cytosol] + chloride [cytosol] + Na+ [cytosol] | several | - | CLTRN and SLC6A18 | -
HMR_6299 | arginine [cytosol] + lysine [mitochondria] + H+ [inner mitochondria] → arginine [mitochondria] + H+ [mitochondria] + lysine [cytosol] | several | - | SLC25A2 | -
HMR_6300 | arginine [mitochondria] + lysine [cytosol] + H+ [inner mitochondria] → arginine [cytosol] + H+ [mitochondria] + lysine [mitochondria] | several | - | SLC25A2 | -
HMR_6308 | arginine [cytosol] + ornithine [mitochondria] + H+ [inner mitochondria] → arginine [mitochondria] + H+ [mitochondria] + ornithine [cytosol] | several | - | SLC25A15 or SLC25A2 | -
HMR_6307 | arginine [mitochondria] + ornithine [cytosol] + H+ [inner mitochondria] → arginine [cytosol] + H+ [mitochondria] + ornithine [mitochondria] | several | - | SLC25A15 or SLC25A2 | -
HMR_6310 | arginine [cytosol] + histidine [mitochondria] + H+ [inner mitochondria] → arginine [mitochondria] + H+ [mitochondria] + histidine [cytosol] | several | - | SLC25A2 | -
HMR_6309 | arginine [mitochondria] + H+ [cytosol] + histidine [cytosol] → arginine [cytosol] + H+ [mitochondria] + histidine [mitochondria] | several | - | SLC25A2 | -
HMR_6312 | arginine [cytosol] + citrulline [mitochondria] + H+ [inner mitochondria] → arginine [mitochondria] + citrulline [cytosol] + H+ [mitochondria] | several | - | SLC25A2 | -
HMR_6311 | arginine [mitochondria] + citrulline [cytosol] + H+ [cytosol] → arginine [cytosol] + citrulline [mitochondria] + H+ [mitochondria] | several | - | SLC25A2 | -
HMR_6323 | arginine [cytosol] + H+ [inner mitochondria] → arginine [mitochondria] + H+ [mitochondria] | several | - | SLC25A15 or SLC25A2 | -
HMR_6324 | arginine [mitochondria] + H+ [cytosol] → arginine [cytosol] + H+ [mitochondria] | several | - | SLC25A15 or SLC25A2 | -
Arginine Mitochondrial Transport via Ornithine Carrier | arginine [cytosol] + H+ [mitochondria] → arginine [mitochondria] + H+ [cytosol] | several | 4.3.2.1 | SLC25A15 or SLC25A2 | -
Arginine Mitochondrial Transport via Ornithine Carrier (reversible) | arginine [mitochondria] + H+ [cytosol] → arginine [cytosol] + H+ [mitochondria] | several | 4.3.2.1 | SLC25A15 or SLC25A2 | -
Transport of Glutamine by Y+Lat1 Or Y+Lat2 with Symporter of H | arginine [cytosol] + glutamine [extracellular] + H+ [extracellular] → arginine [extracellular] + glutamine [cytosol] + H+ [cytosol] | several | - | (SLC7A6 and SLC3A2) or (SLC7A7 and SLC3A2) | -
Putrescine Export via Putrescine/Arginine Exchanger | arginine [extracellular] + putrescine [cytosol] → arginine [cytosol] + putrescine [extracellular] | several | 3.6.3.44 | SLC7A7 and SLC3A2 | -
Transport of L-Histidine by Y+Lat1 Or Y+Lat2 Transporters | arginine [cytosol] + histidine [extracellular] + Na+ [extracellular] → arginine [extracellular] + histidine [cytosol] + Na+ [cytosol] | several | - | (SLC7A6 and SLC3A2) or (SLC7A7 and SLC3A2) | -
Transport by Y+Lat-2 into Extracellular Space | arginine [extracellular] + N1-acetylspermidine [cytosol] → arginine [cytosol] + N1-acetylspermidine [extracellular] | several | - | SLC7A6 and SLC3A2 | -
Transport of Histidine by Y+Lat1 Or Y+Lat2 with Symporter of H | arginine [cytosol] + H+ [extracellular] + histidine [extracellular] → arginine [extracellular] + H+ [cytosol] + histidine [cytosol] | several | - | (SLC7A6 and SLC3A2) or (SLC7A7 and SLC3A2) | -
(reversible) | arginine [extracellular] + lysine [cytosol] → arginine [cytosol] + lysine [extracellular] | several | - | SLC7A6 or SLC7A5 or SLC3A2 | -
Transport of Leucine by Y+Lat1 Or Y+Lat2 with Symporter of H | arginine [cytosol] + H+ [extracellular] + leucine [extracellular] → arginine [extracellular] + H+ [cytosol] + leucine [cytosol] | several | - | (SLC7A6 and SLC3A2) or (SLC7A7 and SLC3A2) | -
(reversible) | arginine [extracellular] + ornithine [cytosol] → arginine [cytosol] + ornithine [extracellular] | several | - | SLC7A6 or SLC7A5 | -
Transport of Methionine by Y+Lat1 Or Y+Lat2 with Symporter of H | arginine [cytosol] + H+ [extracellular] + methionine [extracellular] → arginine [extracellular] + H+ [cytosol] + methionine [cytosol] | several | - | (SLC7A6 and SLC3A2) or (SLC7A7 and SLC3A2) | -
(reversible) | arginine [extracellular] + histidine [cytosol] → arginine [cytosol] + histidine [extracellular] | several | - | SLC7A6 or SLC7A5 | -
Transport of Phenylalanine by Y+Lat1 Or Y+Lat2 with Symport of H | arginine [cytosol] + H+ [extracellular] + phenylalanine [extracellular] → arginine [extracellular] + H+ [cytosol] + phenylalanine [cytosol] | several | - | (SLC7A6 and SLC3A2) or (SLC7A7 and SLC3A2) | -
(reversible) | arginine [extracellular] + citrulline [cytosol] → arginine [cytosol] + citrulline [extracellular] | several | - | SLC7A6 or SLC7A5 | -
HMR_4995 | citrulline [extracellular] + H+ [extracellular] + ornithine [cytosol] → citrulline [cytosol] + H+ [cytosol] + ornithine [extracellular] | several | - | - | -
HMR_4849 | citrulline [cytosol] → citrulline [extracellular] | several | - | SLC7A2 | -
HMR_5971 | citrulline [extracellular] + glycine [cytosol] → citrulline [cytosol] + glycine [extracellular] | several | - | SLC7A9 and SLC7A6 and SLC3A1 | -
HMR_5581 | citrulline [cytosol] + lysine [extracellular] → citrulline [extracellular] + lysine [cytosol] | several | - | SLC7A6 or SLC7A5 | -
HMR_5973 | citrulline [extracellular] + glutamine [cytosol] → citrulline [cytosol] + glutamine [extracellular] | several | - | SLC7A9 and SLC7A6 and SLC3A1 | -
HMR_5586 | citrulline [cytosol] + histidine [extracellular] → citrulline [extracellular] + histidine [cytosol] | several | - | SLC7A6 or SLC7A5 | -
HMR_5974 | citrulline [extracellular] + serine [cytosol] → citrulline [cytosol] + serine [extracellular] | several | - | SLC7A9 and SLC7A6 and SLC3A1 | -
HMR_5831 | citrulline [cytosol] + glycine [extracellular] + Na+ [extracellular] → citrulline [extracellular] + glycine [cytosol] + Na+ [cytosol] | several | - | SLC7A6 | -
HMR_5975 | citrulline [extracellular] + methionine [cytosol] → citrulline [cytosol] + methionine [extracellular] | several | - | SLC7A9 and SLC7A6 and SLC3A1 | -
HMR_5841 | citrulline [cytosol] + glutamine [extracellular] + Na+ [extracellular] → citrulline [extracellular] + glutamine [cytosol] + Na+ [cytosol] | several | - | SLC7A6 | -
HMR_5976 | citrulline [extracellular] + tryptophan [cytosol] → citrulline [cytosol] + tryptophan [extracellular] | several | - | SLC7A9 and SLC7A6 and SLC3A1 | -
HMR_5846 | citrulline [cytosol] + Na+ [extracellular] + serine [extracellular] → citrulline [extracellular] + Na+ [cytosol] + serine [cytosol] | several | - | SLC7A6 | -
HMR_5977 | citrulline [extracellular] + phenylalanine [cytosol] → citrulline [cytosol] + phenylalanine [extracellular] | several | - | SLC7A9 and SLC7A6 and SLC3A1 | -
HMR_5851 | citrulline [cytosol] + methionine [extracellular] + Na+ [extracellular] → citrulline [extracellular] + methionine [cytosol] + Na+ [cytosol] | several | - | SLC7A6 | -
HMR_5978 | citrulline [extracellular] + tyrosine [cytosol] → citrulline [cytosol] + tyrosine [extracellular] | several | - | SLC7A9 and SLC7A6 and SLC3A1 | -
HMR_5856 | citrulline [cytosol] + Na+ [extracellular] + tryptophan [extracellular] → citrulline [extracellular] + Na+ [cytosol] + tryptophan [cytosol] | several | - | SLC7A6 | -
HMR_5979 | citrulline [extracellular] + cysteine [cytosol] → citrulline [cytosol] + cysteine [extracellular] | several | - | SLC7A9 and SLC7A6 and SLC3A1 | -
HMR_5861 | citrulline [cytosol] + Na+ [extracellular] + phenylalanine [extracellular] → citrulline [extracellular] + Na+ [cytosol] + phenylalanine [cytosol] | several | - | SLC7A6 | -
HMR_5980 | citrulline [extracellular] + leucine [cytosol] → citrulline [cytosol] + leucine [extracellular] | several | - | SLC7A9 and SLC7A6 and SLC3A1 | -
HMR_5866 | citrulline [cytosol] + Na+ [extracellular] + tyrosine [extracellular] → citrulline [extracellular] + Na+ [cytosol] + tyrosine [cytosol] | several | - | SLC7A6 | -
HMR_5981 | citrulline [extracellular] + proline [cytosol] → citrulline [cytosol] + proline [extracellular] | several | - | SLC7A9 and SLC7A6 and SLC3A1 | -
HMR_5871 | citrulline [cytosol] + cysteine [extracellular] + Na+ [extracellular] → citrulline [extracellular] + cysteine [cytosol] + Na+ [cytosol] | several | - | SLC7A6 | -
HMR_5982 | asparagine [cytosol] + citrulline [extracellular] → asparagine [extracellular] + citrulline [cytosol] | several | - | SLC7A9 and SLC7A6 and SLC3A1 | -
HMR_5884 | asparagine [extracellular] + Na+ [extracellular] + ornithine [cytosol] → asparagine [cytosol] + Na+ [cytosol] + ornithine [extracellular] | several | - | SLC7A6 | -
HMR_5687 | asparagine [cytosol] + Na+ [extracellular] + phenylalanine [extracellular] → asparagine [extracellular] + Na+ [cytosol] + phenylalanine [cytosol] | several | - | SLC7A6 | -
HMR_5885 | asparagine [extracellular] + histidine [cytosol] + Na+ [extracellular] → asparagine [cytosol] + histidine [extracellular] + Na+ [cytosol] | several | - | SLC7A6 | -
HMR_5702 | asparagine [cytosol] + Na+ [extracellular] + tyrosine [extracellular] → asparagine [extracellular] + Na+ [cytosol] + tyrosine [cytosol] | several | - | SLC7A6 | -
HMR_5886 | asparagine [extracellular] + citrulline [cytosol] + Na+ [extracellular] → asparagine [cytosol] + citrulline [extracellular] + Na+ [cytosol] | several | - | SLC7A6 | -
HMR_5717 | asparagine [cytosol] + cysteine [extracellular] + Na+ [extracellular] → asparagine [extracellular] + cysteine [cytosol] + Na+ [cytosol] | several | - | SLC7A6 or SLC1A5 or SLC1A4 | -
HMR_6382 | asparagine [extracellular] + H+ [cytosol] + Na+ [extracellular] → asparagine [cytosol] + H+ [extracellular] + Na+ [cytosol] | several | - | SLC38A5 or SLC38A1 or SLC38A2 or SLC38A4 or SLC6A14 | -
HMR_5732 | asparagine [cytosol] + leucine [extracellular] + Na+ [extracellular] → asparagine [extracellular] + leucine [cytosol] + Na+ [cytosol] | several | - | SLC7A6 | -
Transport of L-Asparagine by Atb0 Transporter | asparagine [extracellular] + chloride [extracellular] + 2 Na+ [extracellular] → asparagine [cytosol] + chloride [cytosol] + 2 Na+ [cytosol] | several | - | SLC6A14 | -
HMR_5747 | asparagine [cytosol] + Na+ [extracellular] + proline [extracellular] → asparagine [extracellular] + Na+ [cytosol] + proline [cytosol] | several | - | SLC7A6 | -
Asparagine Transport by B0At3 | asparagine [extracellular] + chloride [extracellular] + Na+ [extracellular] → asparagine [cytosol] + chloride [cytosol] + Na+ [cytosol] | several | - | CLTRN and SLC6A18 | -
HMR_5778 | asparagine [cytosol] + Na+ [extracellular] + valine [extracellular] → asparagine [extracellular] + Na+ [cytosol] + valine [cytosol] | several | - | SLC7A6 | -
(reversible) | asparagine [extracellular] + glycine [cytosol] → asparagine [cytosol] + glycine [extracellular] | several | - | SLC7A5 | -
HMR_5793 | asparagine [cytosol] + Na+ [extracellular] + threonine [extracellular] → asparagine [extracellular] + Na+ [cytosol] + threonine [cytosol] | several | - | SLC7A6 or SLC1A5 | -
(reversible) | asparagine [extracellular] + glutamine [cytosol] → asparagine [cytosol] + glutamine [extracellular] | several | - | SLC7A5 | -
HMR_5808 | asparagine [cytosol] + homoserine [extracellular] + Na+ [extracellular] → asparagine [extracellular] + homoserine [cytosol] + Na+ [cytosol] | several | - | SLC7A6 | -
(reversible) | asparagine [extracellular] + serine [cytosol] → asparagine [cytosol] + serine [extracellular] | several | - | SLC7A5 | -
HMR_5823 | asparagine [cytosol] + isoleucine [extracellular] + Na+ [extracellular] → asparagine [extracellular] + isoleucine [cytosol] + Na+ [cytosol] | several | - | SLC7A6 | -
(reversible) | asparagine [extracellular] + methionine [cytosol] → asparagine [cytosol] + methionine [extracellular] | several | - | SLC7A5 | -
HMR_5918 | asparagine [cytosol] + lysine [extracellular] → asparagine [extracellular] + lysine [cytosol] | several | - | SLC7A9 and SLC7A6 and SLC3A1 | -
(reversible) | asparagine [extracellular] + tryptophan [cytosol] → asparagine [cytosol] + tryptophan [extracellular] | several | - | SLC7A5 or ABCA1 | -
HMR_5950 | asparagine [cytosol] + ornithine [extracellular] → asparagine [extracellular] + ornithine [cytosol] | several | - | SLC7A9 and SLC7A6 and SLC3A1 | -
(reversible) | asparagine [extracellular] + phenylalanine [cytosol] → asparagine [cytosol] + phenylalanine [extracellular] | several | - | SLC7A5 or ABCA1 | -
HMR_5966 | asparagine [cytosol] + histidine [extracellular] → asparagine [extracellular] + histidine [cytosol] | several | - | SLC7A9 and SLC7A6 and SLC3A1 | -
(reversible) | asparagine [extracellular] + tyrosine [cytosol] → asparagine [cytosol] + tyrosine [extracellular] | several | - | SLC7A5 | -
HMR_5096 | asparagine [cytosol] → asparagine [mitochondria] | several | - | - | -
(reversible) | alanine [extracellular] + asparagine [cytosol] → alanine [cytosol] + asparagine [extracellular] | several | - | SLC7A5 | -
(reversible) | asparagine [extracellular] + cysteine [cytosol] → asparagine [cytosol] + cysteine [extracellular] | several | - | SLC7A5 | -
HMR_5707 | cysteine [extracellular] + glycine [cytosol] + Na+ [extracellular] → cysteine [cytosol] + glycine [extracellular] + Na+ [cytosol] | several | - | SLC7A6 | -
HMR_5504 | cysteine [cytosol] + serine [extracellular] → cysteine [extracellular] + serine [cytosol] | several | - | SLC7A5 | -
HMR_5709 | cysteine [extracellular] + glutamine [cytosol] + Na+ [extracellular] → cysteine [cytosol] + glutamine [extracellular] + Na+ [cytosol] | several | - | SLC7A6 or SLC1A5 or SLC1A4 | -
HMR_5515 | cysteine [cytosol] + methionine [extracellular] → cysteine [extracellular] + methionine [cytosol] | several | - | SLC7A5 | -
HMR_5710 | cysteine [extracellular] + Na+ [extracellular] + serine [cytosol] → cysteine [cytosol] + Na+ [cytosol] + serine [extracellular] | several | - | SLC7A6 or SLC1A5 or SLC1A4 | -
HMR_5525 | cysteine [cytosol] + tryptophan [extracellular] → cysteine [extracellular] + tryptophan [cytosol] | several | - | SLC7A5 | -
HMR_5711 | cysteine [extracellular] + methionine [cytosol] + Na+ [extracellular] → cysteine [cytosol] + methionine [extracellular] + Na+ [cytosol] | several | - | SLC7A6 | -
HMR_5534 | cysteine [cytosol] + phenylalanine [extracellular] → cysteine [extracellular] + phenylalanine [cytosol] | several | - | SLC7A5 or ABCA1 | -
HMR_5712 | cysteine [extracellular] + Na+ [extracellular] + tryptophan [cytosol] → cysteine [cytosol] + Na+ [cytosol] + tryptophan [extracellular] | several | - | SLC7A6 | -
HMR_5542 | cysteine [cytosol] + tyrosine [extracellular] → cysteine [extracellular] + tyrosine [cytosol] | several | - | SLC7A5 | -
HMR_5713 | cysteine [extracellular] + Na+ [extracellular] + phenylalanine [cytosol] → cysteine [cytosol] + Na+ [cytosol] + phenylalanine [extracellular] | several | - | SLC7A6 | -
HMR_5551 | cysteine [cytosol] + proline [extracellular] → cysteine [extracellular] + proline [cytosol] | several | - | SLC7A5 | -
HMR_5714 | cysteine [extracellular] + Na+ [extracellular] + tyrosine [cytosol] → cysteine [cytosol] + Na+ [cytosol] + tyrosine [extracellular] | several | - | SLC7A6 | -
HMR_5553 | cysteine [cytosol] + valine [extracellular] → cysteine [extracellular] + valine [cytosol] | several | - | SLC7A5 | -
HMR_5715 | cysteine [extracellular] + leucine [cytosol] + Na+ [extracellular] → cysteine [cytosol] + leucine [extracellular] + Na+ [cytosol] | several | - | SLC7A6 | -
HMR_5554 | cysteine [cytosol] + threonine [extracellular] → cysteine [extracellular] + threonine [cytosol] | several | - | SLC7A5 | -
HMR_5716 | cysteine [extracellular] + Na+ [extracellular] + proline [cytosol] → cysteine [cytosol] + Na+ [cytosol] + proline [extracellular] | several | - | SLC7A6 | -
HMR_5555 | cysteine [cytosol] + homoserine [extracellular] → cysteine [extracellular] + homoserine [cytosol] | several | - | SLC7A5 | -
HMR_5718 | cysteine [extracellular] + Na+ [extracellular] + valine [cytosol] → cysteine [cytosol] + Na+ [cytosol] + valine [extracellular] | several | - | SLC7A6 | -
HMR_5556 | cysteine [cytosol] + isoleucine [extracellular] → cysteine [extracellular] + isoleucine [cytosol] | several | - | SLC7A5 | -
HMR_5719 | cysteine [extracellular] + Na+ [extracellular] + threonine [cytosol] → cysteine [cytosol] + Na+ [cytosol] + threonine [extracellular] | several | - | SLC7A6 or SLC1A5 or SLC1A4 or SLC7A11 | -
HMR_5594 | cysteine [cytosol] + glycine [extracellular] + Na+ [extracellular] → cysteine [extracellular] + glycine [cytosol] + Na+ [cytosol] | several | - | SLC7A6 or SLC7A5 | -
HMR_5720 | cysteine [extracellular] + homoserine [cytosol] + Na+ [extracellular] → cysteine [cytosol] + homoserine [extracellular] + Na+ [cytosol] | several | - | SLC7A6 | -
HMR_5624 | cysteine [cytosol] + glutamine [extracellular] + Na+ [extracellular] → cysteine [extracellular] + glutamine [cytosol] + Na+ [cytosol] | several | - | SLC7A6 or SLC1A5 | -
HMR_5721 | cysteine [extracellular] + isoleucine [cytosol] + Na+ [extracellular] → cysteine [cytosol] + isoleucine [extracellular] + Na+ [cytosol] | several | - | SLC7A6 | -
HMR_5639 | cysteine [cytosol] + Na+ [extracellular] + serine [extracellular] → cysteine [extracellular] + Na+ [cytosol] + serine [cytosol] | several | - | SLC7A6 or SLC1A5 or SLC1A4 | -
HMR_5867 | cysteine [extracellular] + lysine [cytosol] + Na+ [extracellular] → cysteine [cytosol] + lysine [extracellular] + Na+ [cytosol] | several | - | SLC7A6 | -
HMR_5654 | cysteine [cytosol] + methionine [extracellular] + Na+ [extracellular] → cysteine [extracellular] + methionine [cytosol] + Na+ [cytosol] | several | - | SLC7A6 or SLC7A5 | -
HMR_5869 | cysteine [extracellular] + Na+ [extracellular] + ornithine [cytosol] → cysteine [cytosol] + Na+ [cytosol] + ornithine [extracellular] | several | - | SLC7A6 | -
HMR_5669 | cysteine [cytosol] + Na+ [extracellular] + tryptophan [extracellular] → cysteine [extracellular] + Na+ [cytosol] + tryptophan [cytosol] | several | - | SLC7A6 or SLC7A5 | -
HMR_5870 | cysteine [extracellular] + histidine [cytosol] + Na+ [extracellular] → cysteine [cytosol] + histidine [extracellular] + Na+ [cytosol] | several | - | SLC7A6 | -
HMR_5684 | cysteine [cytosol] + Na+ [extracellular] + phenylalanine [extracellular] → cysteine [extracellular] + Na+ [cytosol] + phenylalanine [cytosol] | several | - | SLC7A6 | -
HMR_6377 | cysteine [extracellular] + Na+ [extracellular] → cysteine [cytosol] + Na+ [cytosol] | several | - | SLC6A15 or SLC1A5 or SLC1A4 or SLC38A4 or SLC6A19 or SLC6A14 | -
HMR_5699 | cysteine [cytosol] + Na+ [extracellular] + tyrosine [extracellular] → cysteine [extracellular] + Na+ [cytosol] + tyrosine [cytosol] | several | - | SLC7A6 | -
HMR_9599 | chloride [extracellular] + cysteine [extracellular] + 2 Na+ [extracellular] → chloride [cytosol] + cysteine [cytosol] + 2 Na+ [cytosol] | several | - | SLC6A9 or SLC6A14 | -
HMR_5730 | cysteine [cytosol] + leucine [extracellular] + Na+ [extracellular] → cysteine [extracellular] + leucine [cytosol] + Na+ [cytosol] | several | - | SLC7A6 | -
Transport of L-Cysteine with Symport of Sodium And Antiport of Proton by Snat5 Transporter | cysteine [extracellular] + H+ [cytosol] + Na+ [extracellular] → cysteine [cytosol] + H+ [extracellular] + Na+ [cytosol] | several | - | SLC38A5 | -
HMR_5745 | cysteine [cytosol] + Na+ [extracellular] + proline [extracellular] → cysteine [extracellular] + Na+ [cytosol] + proline [cytosol] | several | - | SLC7A6 | -
Cysteine Transport by B0At3 | chloride [extracellular] + cysteine [extracellular] + Na+ [extracellular] → chloride [cytosol] + cysteine [cytosol] + Na+ [cytosol] | several | - | CLTRN and SLC6A18 | -
HMR_5775 | cysteine [cytosol] + Na+ [extracellular] + valine [extracellular] → cysteine [extracellular] + Na+ [cytosol] + valine [cytosol] | several | - | SLC7A6 | -
(reversible) | cysteine [extracellular] + glycine [cytosol] → cysteine [cytosol] + glycine [extracellular] | several | - | (SLC7A8 and SLC3A2) or SLC7A5 | -
HMR_5790 | cysteine [cytosol] + Na+ [extracellular] + threonine [extracellular] → cysteine [extracellular] + Na+ [cytosol] + threonine [cytosol] | several | - | SLC7A6 or SLC1A5 or SLC1A4 | -
(reversible) | cysteine [extracellular] + glutamine [cytosol] → cysteine [cytosol] + glutamine [extracellular] | several | - | (SLC7A10 and SLC3A2) or (SLC7A5 and SLC3A2) | -
HMR_5805 | cysteine [cytosol] + homoserine [extracellular] + Na+ [extracellular] → cysteine [extracellular] + homoserine [cytosol] + Na+ [cytosol] | several | - | SLC7A6 | -
(reversible) | cysteine [extracellular] + serine [cytosol] → cysteine [cytosol] + serine [extracellular] | several | - | SLC7A5 | -
HMR_5820 | cysteine [cytosol] + isoleucine [extracellular] + Na+ [extracellular] → cysteine [extracellular] + isoleucine [cytosol] + Na+ [cytosol] | several | - | SLC7A6 | -
(reversible) | cysteine [extracellular] + methionine [cytosol] → cysteine [cytosol] + methionine [extracellular] | several | - | SLC7A5 | -
HMR_5915 | cysteine [cytosol] + lysine [extracellular] → cysteine [extracellular] + lysine [cytosol] | several | - | SLC7A9 and SLC7A6 and SLC3A1 | -
(reversible) | cysteine [extracellular] + tryptophan [cytosol] → cysteine [cytosol] + tryptophan [extracellular] | several | - | SLC7A5 | -
HMR_5947 | cysteine [cytosol] + ornithine [extracellular] → cysteine [extracellular] + ornithine [cytosol] | several | - | SLC7A9 and SLC7A6 and SLC3A1 | -
(reversible) | cysteine [extracellular] + phenylalanine [cytosol] → cysteine [cytosol] + phenylalanine [extracellular] | several | - | SLC7A5 or ABCA1 | -
HMR_5963 | cysteine [cytosol] + histidine [extracellular] → cysteine [extracellular] + histidine [cytosol] | several | - | SLC7A9 and SLC7A6 and SLC3A1 | -
(reversible) | cysteine [extracellular] + tyrosine [cytosol] → cysteine [cytosol] + tyrosine [extracellular] | several | - | SLC7A5 | -
HMR_5121 | cysteine [cytosol] → cysteine [mitochondria] | several | - | - | -
Transport of L-Cysteine with Symport of Sodium And Antiport of Proton by Snat5 Transporter (reversible) | cysteine [cytosol] + H+ [extracellular] + Na+ [cytosol] → cysteine [extracellular] + H+ [cytosol] + Na+ [extracellular] | several | - | SLC38A5 | -
(reversible) | cysteine [extracellular] + proline [cytosol] → cysteine [cytosol] + proline [extracellular] | several | - | SLC7A5 | -
HMR_5322 | Na+ [extracellular] + proline [extracellular] → Na+ [cytosol] + proline [cytosol] | several | - | SLC6A7 or SLC6A15 or SLC38A1 or SLC38A2 or SLC38A4 or SLC6A20 | -
HMR_5087 | proline [cytosol] → proline [extracellular] | several | - | SLC7A2 or SLC7A8 or SLC7A5 or SLC36A1 or SLC7A1 or SLC43A1 or SLC7A7 or SLC7A3 or SLC43A2 or ENSG00000278550 | -
HMR_5467 | glycine [cytosol] + proline [extracellular] → glycine [extracellular] + proline [cytosol] | several | - | SLC7A5 | -
HMR_5076 | glycine [extracellular] → glycine [cytosol] | several | - | (SLC7A8 and SLC3A2) or SLC7A2 or SLC7A5 or SLC36A1 or SLC7A10 or SLC7A1 or SLC43A1 or SLC7A7 or SLC6A18 or SLC7A3 or SLC43A2 or ENSG00000278550 | -
HMR_5460 | glycine [cytosol] + serine [extracellular] → glycine [extracellular] + serine [cytosol] | several | - | SLC7A5 or SLC7A10 or SLC3A2 | -
HMR_5320 | glycine [extracellular] + Na+ [extracellular] → glycine [cytosol] + Na+ [cytosol] | several | - | SLC38A1 or SLC38A2 or SLC38A4 or SLC6A19 or SLC6A14 | -
HMR_5461 | glycine [cytosol] + methionine [extracellular] → glycine [extracellular] + methionine [cytosol] | several | - | SLC7A5 | -
HMR_5459 | glutamine [cytosol] + glycine [extracellular] → glutamine [extracellular] + glycine [cytosol] | several | - | SLC7A5 | -
HMR_5308 | glutamine [extracellular] + Na+ [extracellular] → glutamine [cytosol] + Na+ [cytosol] | several | - | SLC6A15 or SLC1A5 or SLC38A1 or SLC38A2 or SLC38A4 or SLC6A19 or SLC6A14 | -
HMR_5078 | glutamine [cytosol] → glutamine [extracellular] | several | - | (SLC7A8 and SLC3A2) or SLC7A2 or SLC7A5 or SLC36A1 or SLC7A1 or SLC43A1 or SLC7A7 or SLC7A3 or SLC43A2 or ENSG00000278550 | -
HMR_5310 | glutamine [extracellular] + H+ [cytosol] + 2 Na+ [extracellular] → glutamine [cytosol] + H+ [extracellular] + 2 Na+ [cytosol] | several | - | SLC38A5 or SLC38A3 | -
HMR_5487 | glutamine [cytosol] + serine [extracellular] → glutamine [extracellular] + serine [cytosol] | several | - | SLC7A5 or SLC7A10 or SLC3A2 | -
HMR_5617 | glutamine [extracellular] + glycine [cytosol] + Na+ [extracellular] → glutamine [cytosol] + glycine [extracellular] + Na+ [cytosol] | several | - | SLC7A6 or SLC7A5 | -
HMR_5488 | glutamine [cytosol] + methionine [extracellular] → glutamine [extracellular] + methionine [cytosol] | several | - | SLC7A5 | -
HMR_5619 | glutamine [extracellular] + Na+ [extracellular] + serine [cytosol] → glutamine [cytosol] + Na+ [cytosol] + serine [extracellular] | several | - | SLC7A6 or SLC1A5 | -
HMR_5489 | glutamine [cytosol] + tryptophan [extracellular] → glutamine [extracellular] + tryptophan [cytosol] | several | - | SLC7A5 | -
HMR_5620 | glutamine [extracellular] + methionine [cytosol] + Na+ [extracellular] → glutamine [cytosol] + methionine [extracellular] + Na+ [cytosol] | several | - | SLC7A6 or SLC7A5 | -
HMR_5490 | glutamine [cytosol] + phenylalanine [extracellular] → glutamine [extracellular] + phenylalanine [cytosol] | several | - | SLC7A5 | -
HMR_5621 | glutamine [extracellular] + Na+ [extracellular] + tryptophan [cytosol] → glutamine [cytosol] + Na+ [cytosol] + tryptophan [extracellular] | several | - | SLC7A6 or SLC7A5 | -
HMR_5491 | glutamine [cytosol] + tyrosine [extracellular] → glutamine [extracellular] + tyrosine [cytosol] | several | - | SLC7A5 | -
HMR_5622 | glutamine [extracellular] + Na+ [extracellular] + phenylalanine [cytosol] → glutamine [cytosol] + Na+ [cytosol] + phenylalanine [extracellular] | several | - | SLC7A6 or SLC7A5 | -
HMR_5493 | glutamine [cytosol] + leucine [extracellular] → glutamine [extracellular] + leucine [cytosol] | several | - | SLC7A5 | -
HMR_5623 | glutamine [extracellular] + Na+ [extracellular] + tyrosine [cytosol] → glutamine [cytosol] + Na+ [cytosol] + tyrosine [extracellular] | several | - | SLC7A6 or SLC7A5 | -
HMR_5494 | glutamine [cytosol] + proline [extracellular] → glutamine [extracellular] + proline [cytosol] | several | - | SLC7A5 | -
HMR_5625 | glutamine [extracellular] + leucine [cytosol] + Na+ [extracellular] → glutamine [cytosol] + leucine [extracellular] + Na+ [cytosol] | several | - | SLC7A6 or SLC7A5 | -
HMR_5496 | glutamine [cytosol] + valine [extracellular] → glutamine [extracellular] + valine [cytosol] | several | - | SLC7A5 | -
HMR_5626 | glutamine [extracellular] + Na+ [extracellular] + proline [cytosol] → glutamine [cytosol] + Na+ [cytosol] + proline [extracellular] | several | - | SLC7A6 or SLC7A5 | -
HMR_5497 | glutamine [cytosol] + threonine [extracellular] → glutamine [extracellular] + threonine [cytosol] | several | - | SLC7A5 or SLC7A10 or SLC3A2 | -
HMR_5628 | glutamine [extracellular] + Na+ [extracellular] + valine [cytosol] → glutamine [cytosol] + Na+ [cytosol] + valine [extracellular] | several | - | SLC7A6 or SLC7A5 | -
HMR_5498 | glutamine [cytosol] + homoserine [extracellular] → glutamine [extracellular] + homoserine [cytosol] | several | - | SLC7A5 | -
HMR_5629 | glutamine [extracellular] + Na+ [extracellular] + threonine [cytosol] → glutamine [cytosol] + Na+ [cytosol] + threonine [extracellular] | several | - | SLC7A6 or SLC1A5 | -
HMR_5499 | glutamine [cytosol] + isoleucine [extracellular] → glutamine [extracellular] + isoleucine [cytosol] | several | - | SLC7A5 | -
HMR_5630 | glutamine [extracellular] + homoserine [cytosol] + Na+ [extracellular] → glutamine [cytosol] + homoserine [extracellular] + Na+ [cytosol] | several | - | SLC7A6 or SLC7A5 | -
HMR_5588 | glutamine [cytosol] + glycine [extracellular] + Na+ [extracellular] → glutamine [extracellular] + glycine [cytosol] + Na+ [cytosol] | several | - | SLC7A6 or SLC7A5 | -
HMR_5631 | glutamine [extracellular] + isoleucine [cytosol] + Na+ [extracellular] → glutamine [cytosol] + isoleucine [extracellular] + Na+ [cytosol] | several | - | SLC7A6 or SLC7A5 | -
HMR_5634 | glutamine [cytosol] + Na+ [extracellular] + serine [extracellular] → glutamine [extracellular] + Na+ [cytosol] + serine [cytosol] | several | - | SLC7A6 or SLC1A5 | -
HMR_5837 | glutamine [extracellular] + lysine [cytosol] + Na+ [extracellular] → glutamine [cytosol] + lysine [extracellular] + Na+ [cytosol] | several | - | SLC7A6 | -
HMR_5649 | glutamine [cytosol] + methionine [extracellular] + Na+ [extracellular] → glutamine [extracellular] + methionine [cytosol] + Na+ [cytosol] | several | - | SLC7A6 or SLC7A5 | -
HMR_5839 | glutamine [extracellular] + Na+ [extracellular] + ornithine [cytosol] → glutamine [cytosol] + Na+ [cytosol] + ornithine [extracellular] | several | - | SLC7A6 | -
HMR_5664 | glutamine [cytosol] + Na+ [extracellular] + tryptophan [extracellular] → glutamine [extracellular] + Na+ [cytosol] + tryptophan [cytosol] | several | - | SLC7A6 or SLC7A5 | -
HMR_5840 | glutamine [extracellular] + histidine [cytosol] + Na+ [extracellular] → glutamine [cytosol] + histidine [extracellular] + Na+ [cytosol] | several | - | SLC7A6 | -
HMR_5679 | glutamine [cytosol] + Na+ [extracellular] + phenylalanine [extracellular] → glutamine [extracellular] + Na+ [cytosol] + phenylalanine [cytosol] | several | - | SLC7A6 | -
HMR_6380 | glutamine [extracellular] + H+ [cytosol] + Na+ [extracellular] → glutamine [cytosol] + H+ [extracellular] + Na+ [cytosol] | several | - | SLC38A5 or SLC38A1 or SLC38A2 or SLC38A4 or SLC6A14 | -
HMR_5694 | glutamine [cytosol] + Na+ [extracellular] + tyrosine [extracellular] → glutamine [extracellular] + Na+ [cytosol] + tyrosine [cytosol] | several | - | SLC7A6 | -
HMR_7643 | D-alanine [cytosol] + glutamine [extracellular] → D-alanine [extracellular] + glutamine [cytosol] | several | - | SLC7A10 and SLC3A2 | -
HMR_7645 | D-alanine [extracellular] + H+ [extracellular] → D-alanine [cytosol] + H+ [cytosol] | several | - | SLC36A1 | -
HMR_7644 | D-alanine [cytosol] + glycine [extracellular] → D-alanine [extracellular] + glycine [cytosol] | several | - | SLC7A10 and SLC3A2 | -
HMR_9190 | D-alanine [extracellular] → D-alanine [cytosol] | several | - | SLC7A10 and SLC3A2 | -
HMR_7646 | D-alanine [cytosol] → D-alanine [peroxisome] | several | - | SLC36A1 | -
HMR_8688 | D-alanine [cytosol] + H+ [cytosol] → D-alanine [lysosome] + H+ [lysosome] | several | - | SLC36A1 | -
(reversible) | D-alanine [lysosome] + H+ [lysosome] → D-alanine [cytosol] + H+ [cytosol] | several | - | SLC36A1 | -
(reversible) | D-alanine [extracellular] + glutamine [cytosol] → D-alanine [cytosol] + glutamine [extracellular] | several | - | SLC7A10 and SLC3A2 | -
HMR_8733 | D-serine [cytosol] + glutamine [extracellular] → D-serine [extracellular] + glutamine [cytosol] | several | - | SLC7A10 and SLC3A2 | -
HMR 9191 | D-serine [extracellular] → D-serine [cytosol] | several | - | SLC7A10 and SLC3A2 | -
HMR_8734 | D-serine [cytosol] + glycine [extracellular] → D-serine [extracellular] + glycine [cytosol] | several | - | SLC7A10 and SLC3A2 | -
(reversible) | D-serine [extracellular] + glutamine [cytosol] → D-serine [cytosol] + glutamine [extracellular] | several | - | SLC7A10 and SLC3A2 | -
Transport of L-Glutamine by Atb0 Transporter | chloride [extracellular] + glutamine [extracellular] + 2 Na+ [extracellular] → chloride [cytosol] + glutamine [cytosol] + 2 Na+ [cytosol] | several | - | SLC6A14 | -
HMR_5724 | glutamine [cytosol] + leucine [extracellular] + Na+ [extracellular] → glutamine [extracellular] + leucine [cytosol] + Na+ [cytosol] | several | - | SLC7A6 | -
Glutamine Transport by B0At3 | chloride [extracellular] + glutamine [extracellular] + Na+ [extracellular] → chloride [cytosol] + glutamine [cytosol] + Na+ [cytosol] | several | - | CLTRN and SLC6A18 | -
HMR_5739 | glutamine [cytosol] + Na+ [extracellular] + proline [extracellular] → glutamine [extracellular] + Na+ [cytosol] + proline [cytosol] | several | - | SLC7A6 | -
(reversible) | glutamine [extracellular] → glutamine [cytosol] | several | - | (SLC7A8 and SLC3A2) or SLC7A2 or SLC7A5 or SLC36A1 or SLC7A1 or SLC43A1 or SLC7A7 or SLC7A3 or SLC43A2 or ENSG00000278550 | -
HMR_5769 | glutamine [cytosol] + Na+ [extracellular] + valine [extracellular] → glutamine [extracellular] + Na+ [cytosol] + valine [cytosol] | several | - | SLC7A6 | -
(reversible) | glutamine [extracellular] + glycine [cytosol] → glutamine [cytosol] + glycine [extracellular] | several | - | SLC7A5 | -
HMR_5784 | glutamine [cytosol] + Na+ [extracellular] + threonine [extracellular] → glutamine [extracellular] + Na+ [cytosol] + threonine [cytosol] | several | - | SLC7A6 or SLC1A5 | -
(reversible) | glutamine [extracellular] + serine [cytosol] → glutamine [cytosol] + serine [extracellular] | several | - | SLC7A5 or SLC7A10 or SLC3A2 | -
HMR_5799 | glutamine [cytosol] + homoserine [extracellular] + Na+ [extracellular] → glutamine [extracellular] + homoserine [cytosol] + Na+ [cytosol] | several | - | SLC7A6 | -
(reversible) | glutamine [extracellular] + methionine [cytosol] → glutamine [cytosol] + methionine [extracellular] | several | - | SLC7A5 | -
HMR_5814 | glutamine [cytosol] + isoleucine [extracellular] + Na+ [extracellular] → glutamine [extracellular] + isoleucine [cytosol] + Na+ [cytosol] | several | - | SLC7A6 | -
(reversible) | glutamine [extracellular] + tryptophan [cytosol] → glutamine [cytosol] + tryptophan [extracellular] | several | - | SLC7A5 | -
HMR_5909 | glutamine [cytosol] + lysine [extracellular] → glutamine [extracellular] + lysine [cytosol] | several | - | SLC7A9 and SLC7A6 and SLC3A1 | -
(reversible) | glutamine [extracellular] + phenylalanine [cytosol] → glutamine [cytosol] + phenylalanine [extracellular] | several | - | SLC7A5 | -
HMR_5941 | glutamine [cytosol] + ornithine [extracellular] → glutamine [extracellular] + ornithine [cytosol] | several | - | SLC7A9 and SLC7A6 and SLC3A1 | -